indole-3-acetate biosynthesis III (bacteria) in an organism or community that the file does not name
Subsystem of AOryzifermentans (Anna-cell/mimeco), a genome-scale metabolic model of an organism or community that the file does not name. It holds 8 reactions and 1 gene.

1. Acetamide amidohydrolase (rxn00231_c0), EC 3.5.1.4
   H2O + Acetamide → NH3 + Acetate  (cytosol)
   Genes: WP_006116730.1
   KEGG R00321; MetaNetX MNXR95815

2. 2-phenylacetamide amidohydrolase (rxn01843_c0), EC 3.5.1.4
   H2O + H+ + 2-Phenylacetamide → NH3 + PACT  (cytosol)
   Genes: WP_006116730.1
   KEGG R02540; MetaNetX MNXR95813

3. Indole-3-acetamide amidohydrolase (rxn02222_c0), EC 3.5.1.4
   H2O + Indole-3-acetamide → NH3 + Indoleacetate  (cytosol)
   Genes: WP_006116730.1
   KEGG R03096; MetaNetX MNXR95814

4. 4-Guanidinobutanamide amidohydrolase (rxn02275_c0), EC 3.5.1.4
   H2O + 4-Guanidinobutanamide → NH3 + 4-Guanidinobutanoate  (cytosol)
   Genes: WP_006116730.1
   KEGG R03180; MetaNetX MNXR95812

5. AMID5 (rxn03839_c0), EC 3.5.1.4
   H2O + Acrylamide → NH3 + Acrylate  (cytosol)
   Genes: WP_006116730.1
   KEGG R05551; MetaNetX MNXR95816

6. Acylamide aminohydrolase (rxn03869_c0), EC 3.5.1.4
   H2O + Benzamide → NH3 + Benzoate  (cytosol)
   Genes: WP_006116730.1
   KEGG R05590; MetaNetX MNXR109702

7. Monocarboxylic acid amide amidohydrolase (rxn06522_c0), EC 3.5.1.4
   H2O + Monocarboxylic acid amide → NH3 + Carboxylic acid  (cytosol)
   Genes: WP_006116730.1
   KEGG R03909; MetaNetX MNXR108518

8. Nicotinamidase (rxn38279_c0), EC 3.5.1.4
   H2O + Nicotinamide → NH3 + Niacin  (cytosol)
   Genes: WP_006116730.1